Murein Recycling in Klebsiella pneumoniae strain KP12783
Subsystem of iYL1228 strain model KP12783, a genome-scale metabolic model of Klebsiella pneumoniae strain KP12783. It holds 33 reactions and 27 genes.

1. Murein D,D-endopeptidase (murein3px4p) (periplasm) (MDDEP2pp)
   H2O + Two disacharide linked murein units, tripeptide crosslinked tetrapeptide (A2pm->D-ala) (middle of chain) -> Two linked disacharide tetrapeptide and tripeptide murein units (uncrosslinked, middle of chain)  (periplasm)
   Genes: mepA [KPN_02718] or dacB [KPN_03592] or pbpG [KPN_02573]

2. Murein lytic transglycosylase (murein4p3p) (periplasm) (MLTGY2pp)
   Two linked disacharide tetrapeptide and tripeptide murein units (uncrosslinked, middle of chain) -> N-Acetyl-D-glucosamine(anhydrous)N-Acetylmuramyl-tripeptide + N-Acetyl-D-glucosamine(anhydrous)N-Acetylmuramyl-tetrapeptide  (periplasm)
   Genes: slt [KPN_04847] or mltE [KPN_02305] or mltC [KPN_03395] or mltB [KPN_03036] or mltA [KPN_03164]

3. N-Acetyl-D-glucosamine(anhydrous)N-Acetylmuramyl-tripeptide amidase (periplasm) (AGM3PApp)
   N-Acetyl-D-glucosamine(anhydrous)N-Acetylmuramyl-tripeptide + H2O -> L-alanine-D-glutamate-meso-2,6-diaminoheptanedioate + N-Acetyl-D-glucosamine(anhydrous)N-Acetylmuramic acid  (periplasm)
   Genes: amiC [KPN_03225] or amiB [KPN_04567] or amiA [KPN_02778]

4. Tripeptide (LalaDgluMdap) transport via ABC system (periplasm) (3PEPTabcpp)
   L-alanine-D-glutamate-meso-2,6-diaminoheptanedioate [periplasm] + ATP C10H12N5O13P3 [cytosol] + H2O [cytosol] -> L-alanine-D-glutamate-meso-2,6-diaminoheptanedioate [cytosol] + ADP C10H12N5O10P2 [cytosol] + H+ [cytosol] + Phosphate [cytosol]
   Genes: oppD [KPN_02194] and oppF [KPN_02193] and mppA [KPN_01310] and oppC [KPN_02195] and oppB [KPN_02196]

5. L-alanyl-gamma-D-glutamyl-meso-diaminopimelate hydrolase (LADGMDH)
   L-alanine-D-glutamate-meso-2,6-diaminoheptanedioate + H2O -> Meso-2,6-Diaminoheptanedioate + L-alanine-D-glutamate  (cytosol)
   Genes: ycjI [KPN_01309]

6. L-alanyl-gamma-glutamate epimerase (ALAGLUE), EC 5.1.1.20
   L-alanine-D-glutamate <-> L-alanine-L-glutamate  (cytosol)
   Genes: ycjG [KPN_01308]

7. L-alanyl-gamma-L-glutamate peptidase (LALGP), EC 3.4.13.18
   L-alanine-L-glutamate + H2O -> L-Alanine + L-Glutamate  (cytosol)
   Genes: pepD [KPN_00249]

8. UDP-N-acetylmuramate:L-alanyl-gamma-D-glutamyl-meso-diaminopimelate ligase (UM3PL)
   L-alanine-D-glutamate-meso-2,6-diaminoheptanedioate + ATP C10H12N5O13P3 + UDP-N-acetylmuramate -> ADP C10H12N5O10P2 + H+ + Phosphate + UDP-N-acetylmuramoyl-L-alanyl-D-gamma-glutamyl-meso-2,6-diaminopimelate  (cytosol)
   Genes: mpl [KPN_04627]

9. GlcNAc-anhMurNAc transport in via proton symport (periplasm) (AGMt2pp)
   N-Acetyl-D-glucosamine(anhydrous)N-Acetylmuramic acid [periplasm] + H+ [periplasm] -> N-Acetyl-D-glucosamine(anhydrous)N-Acetylmuramic acid [cytosol] + H+ [cytosol]
   Genes: ampG [KPN_00395]

10. N-Acetyl-D-glucosamine(anhydrous)N-Acetylmuramyl beta -1,4-N-acetylglucosaminidase (AGMH)
   N-Acetyl-D-glucosamine(anhydrous)N-Acetylmuramic acid + H2O -> N-Acetyl-D-glucosamine + 1,6-anhydrous-N-Acetylmuramate  (cytosol)
   Genes: nagZ [KPN_01104]

11. N-acetylglucosamine kinase (ACGAMK), EC 2.7.1.59
   N-Acetyl-D-glucosamine + ATP C10H12N5O13P3 -> N-Acetyl-D-glucosamine 6-phosphate + ADP C10H12N5O10P2 + H+  (cytosol)
   Genes: ycfX [KPN_01116]

12. 1,6-anhydrous-N-Acetylmuramate kinase (ANHMK)
   1,6-anhydrous-N-Acetylmuramate + ATP C10H12N5O13P3 + H2O -> N-acetylmuramate 6-phosphate + ADP C10H12N5O10P2 + H+  (cytosol)
   Genes: ydhH [KPN_01978]

13. GlcNAc-anhMurNAc tripeptide transport in via proton symport (periplasm) (AGM3Pt2pp)
   N-Acetyl-D-glucosamine(anhydrous)N-Acetylmuramyl-tripeptide [periplasm] + H+ [periplasm] -> N-Acetyl-D-glucosamine(anhydrous)N-Acetylmuramyl-tripeptide [cytosol] + H+ [cytosol]
   Genes: ampG [KPN_00395]

14. N-Acetyl-D-glucosamine(anhydrous)N-Acetylmuramyl-tripeptide amidase (AGM3PA)
   N-Acetyl-D-glucosamine(anhydrous)N-Acetylmuramyl-tripeptide + H2O -> L-alanine-D-glutamate-meso-2,6-diaminoheptanedioate + N-Acetyl-D-glucosamine(anhydrous)N-Acetylmuramic acid  (cytosol)
   Genes: ampD [KPN_00112]

15. N-Acetyl-D-glucosamine(anhydrous)N-Acetylmuramyl-tripeptide beta -1,4-N-acetylglucosaminidase (AGM3PH)
   N-Acetyl-D-glucosamine(anhydrous)N-Acetylmuramyl-tripeptide + H2O -> N-Acetyl-D-glucosamine + 1,6-anhydrous-N-Acetylmuramyl-tripeptide  (cytosol)
   Genes: nagZ [KPN_01104]

16. Anhydrous-N-Acetylmuramyl-tripeptide amidase (AM3PA)
   1,6-anhydrous-N-Acetylmuramyl-tripeptide + H2O -> L-alanine-D-glutamate-meso-2,6-diaminoheptanedioate + 1,6-anhydrous-N-Acetylmuramate  (cytosol)
   Genes: ampD [KPN_00112]

17. N-Acetyl-D-glucosamine(anhydrous)N-Acetylmuramyl-tetrapeptide amidase (periplasm) (AGM4PApp)
   N-Acetyl-D-glucosamine(anhydrous)N-Acetylmuramyl-tetrapeptide + H2O -> L-alanine-D-glutamate-meso-2,6-diaminoheptanedioate-D-alanine + N-Acetyl-D-glucosamine(anhydrous)N-Acetylmuramic acid  (periplasm)
   Genes: amiA [KPN_02778] or amiC [KPN_03225] or amiB [KPN_04567]

18. Tetrapeptide (LalaDgluMdapDala) transport via ABC system (periplasm) (4PEPTabcpp)
   L-alanine-D-glutamate-meso-2,6-diaminoheptanedioate-D-alanine [periplasm] + ATP C10H12N5O13P3 [cytosol] + H2O [cytosol] -> L-alanine-D-glutamate-meso-2,6-diaminoheptanedioate-D-alanine [cytosol] + ADP C10H12N5O10P2 [cytosol] + H+ [cytosol] + Phosphate [cytosol]
   Genes: oppD [KPN_02194] and oppA [KPN_02197] and oppF [KPN_02193] and oppC [KPN_02195] and oppB [KPN_02196]

19. Tetrapeptide L,D-carboxypeptidase (4PCP)
   L-alanine-D-glutamate-meso-2,6-diaminoheptanedioate-D-alanine + H2O -> L-alanine-D-glutamate-meso-2,6-diaminoheptanedioate + D-Alanine  (cytosol)
   Genes: ldcA [KPN_02306]

20. UDP-N-acetylmuramate:L-alanyl-gamma-D-glutamyl-meso-diaminopimelate-D-alanine ligase (UM4PL)
   L-alanine-D-glutamate-meso-2,6-diaminoheptanedioate-D-alanine + ATP C10H12N5O13P3 + UDP-N-acetylmuramate -> ADP C10H12N5O10P2 + H+ + Phosphate + UDP-N-acetylmuramoyl-L-alanyl-D-gamma-glutamyl-meso-2,6-diaminopimelate-D-alanine  (cytosol)
   Genes: mpl [KPN_04627]

21. UDP-N-acetylmuramoyl-L-alanyl-D-gamma-glutamyl-meso-2,6-diaminopimelate-D-alanine L,D-carboxypeptidase (UM4PCP)
   H2O + UDP-N-acetylmuramoyl-L-alanyl-D-gamma-glutamyl-meso-2,6-diaminopimelate-D-alanine -> D-Alanine + UDP-N-acetylmuramoyl-L-alanyl-D-gamma-glutamyl-meso-2,6-diaminopimelate  (cytosol)
   Genes: ldcA [KPN_02306]

22. GlcNAc-anhMurNAc tetrapeptide transport in via proton symport (periplasm) (AGM4Pt2pp)
   N-Acetyl-D-glucosamine(anhydrous)N-Acetylmuramyl-tetrapeptide [periplasm] + H+ [periplasm] -> N-Acetyl-D-glucosamine(anhydrous)N-Acetylmuramyl-tetrapeptide [cytosol] + H+ [cytosol]
   Genes: ampG [KPN_00395]

23. N-Acetyl-D-glucosamine(anhydrous)N-Acetylmuramyl-tetrapeptide amidase (AGM4PA)
   N-Acetyl-D-glucosamine(anhydrous)N-Acetylmuramyl-tetrapeptide + H2O -> L-alanine-D-glutamate-meso-2,6-diaminoheptanedioate-D-alanine + N-Acetyl-D-glucosamine(anhydrous)N-Acetylmuramic acid  (cytosol)
   Genes: ampD [KPN_00112]

24. N-Acetyl-D-glucosamine(anhydrous)N-Acetylmuramyl-tetrapeptide L,D-carboxypeptidase (AGM4PCP)
   N-Acetyl-D-glucosamine(anhydrous)N-Acetylmuramyl-tetrapeptide + H2O -> D-Alanine + N-Acetyl-D-glucosamine(anhydrous)N-Acetylmuramyl-tripeptide  (cytosol)
   Genes: ldcA [KPN_02306]

25. N-Acetyl-D-glucosamine(anhydrous)N-Acetylmuramyl-tetrapeptide beta -1,4-N-acetylglucosaminidase (AGM4PH)
   N-Acetyl-D-glucosamine(anhydrous)N-Acetylmuramyl-tetrapeptide + H2O -> N-Acetyl-D-glucosamine + 1,6-anhydrous-N-Acetylmuramyl-tetrapeptide  (cytosol)
   Genes: nagZ [KPN_01104]

26. Anhydrous-N-Acetylmuramyl-tetrapeptide amidase (AM4PA)
   1,6-anhydrous-N-Acetylmuramyl-tetrapeptide + H2O -> L-alanine-D-glutamate-meso-2,6-diaminoheptanedioate-D-alanine + 1,6-anhydrous-N-Acetylmuramate  (cytosol)
   Genes: ampD [KPN_00112]

27. Anhydrous-N-Acetylmuramyl-tetrapeptide L,D-carboxypeptidase (AM4PCP)
   1,6-anhydrous-N-Acetylmuramyl-tetrapeptide + H2O -> D-Alanine + 1,6-anhydrous-N-Acetylmuramyl-tripeptide  (cytosol)
   Genes: ldcA [KPN_02306]

28. Murein D,D-endopeptidase (murein5px4p) (periplasm) (MDDEP3pp)
   H2O + Two disacharide linked murein units, pentapeptide crosslinked tetrapeptide (A2pm->D-ala) (middle of chain) -> Two linked disacharide pentapeptide and tetrapeptide murein units (uncrosslinked, middle of chain)  (periplasm)
   Genes: pbpG [KPN_02573] or mepA [KPN_02718] or dacB [KPN_03592]

29. Murein D,D-endopeptidase (murein4px4px4p) (periplasm) (MDDEP4pp)
   H2O + Three disacharide linked murein units (tetrapeptide crosslinked tetrapeptide (A2pm->D-ala) & tetrapeptide corsslinked tetrapeptide (A2pm->D-ala)) (middle of chain) -> Three disacharide linked murein units (tetrapeptide crosslinked tetrapeptide (A2pm->D-ala), one uncrosslinked tetrapaptide) (middle of chain)  (periplasm)
   Genes: pbpG [KPN_02573] or dacB [KPN_03592] or mepA [KPN_02718]

30. Murein lytic transglycosylase (murein4px4p4p) (periplasm) (MLTGY4pp)
   Three disacharide linked murein units (tetrapeptide crosslinked tetrapeptide (A2pm->D-ala), one uncrosslinked tetrapaptide) (middle of chain) -> N-Acetyl-D-glucosamine(anhydrous)N-Acetylmuramyl-tetrapeptide + Two disacharide linked murein units, tetrapeptide corsslinked tetrapeptide (A2pm->D-ala) (middle of chain)  (periplasm)
   Genes: mltB [KPN_03036] or mltC [KPN_03395] or mltE [KPN_02305] or slt [KPN_04847] or mltA [KPN_03164]

31. Murein D,D-endopeptidase (murein4px4p) (periplasm) (MDDEP1pp)
   H2O + Two disacharide linked murein units, tetrapeptide corsslinked tetrapeptide (A2pm->D-ala) (middle of chain) -> Two linked disacharide tetrapeptide murein units (uncrosslinked, middle of chain)  (periplasm)
   Genes: dacB [KPN_03592] or mepA [KPN_02718] or pbpG [KPN_02573]

32. Murein lytic transglycosylase (murein4p4p) (periplasm) (MLTGY1pp)
   Two linked disacharide tetrapeptide murein units (uncrosslinked, middle of chain) -> 2 N-Acetyl-D-glucosamine(anhydrous)N-Acetylmuramyl-tetrapeptide  (periplasm)
   Genes: slt [KPN_04847] or mltE [KPN_02305] or mltC [KPN_03395] or mltA [KPN_03164] or mltB [KPN_03036]

33. Murein lytic transglycosylase (murein3p3p) (periplasm) (MLTGY3pp)
   Two linked disacharide tripeptide murein units (uncrosslinked, middle of chain) -> 2 N-Acetyl-D-glucosamine(anhydrous)N-Acetylmuramyl-tripeptide  (periplasm)
   Genes: mltE [KPN_02305] or mltA [KPN_03164] or mltC [KPN_03395] or mltB [KPN_03036] or slt [KPN_04847]

Genes: oppD, oppF, mppA, oppC, oppB, ldcA, oppA, ycfX, ampD, amiC, amiB, amiA, nagZ, ampG, ycjG, ydhH, ycjI, pepD, dacB, mepA, pbpG, slt, mltE, mltC, mltA, mltB, mpl